One subsystem of AGORA2 Staphylococcus aureus subsp aureus 21201, a genome-scale metabolic model of Staphylococcus aureus subsp aureus 21201, version 2.01: 9 reactions and 8 genes.

- H2O + Lactose 6-phosphate <-> 6-Phospho-D-galactose + D-glucose in the cytosol. 6-phospho-beta-galactosidase (EC 3.2.1.85), no gene assigned.
- H2O + Lactose 6-phosphate <-> 6-Phospho-D-galactose + beta D-glucose in the cytosol. 6-phospho-beta-galactosidase (EC 3.2.1.85), encoded by SA21201_RS09050.
- 6-Phospho-D-galactose <-> D-Tagatose 6-phosphate in the cytosol. galactose-6-phosphate isomerase (EC 5.3.1.26), encoded by SA21201_RS17940 or SA21201_RS17935.
- Galactitol 1-phosphate + NAD+ <-> H+ + NADH + D-Tagatose 6-phosphate in the cytosol. Galactitol-1-phosphate dehydrogenase (EC 1.1.1.251), encoded by SA21201_RS12580.
- ATP + D-Galactose -> ADP + D-galactopyranose 1-phosphate + H+ in the cytosol. Galactokinase (EC 2.7.1.6), no gene assigned.
- D-galactopyranose 1-phosphate + UDPglucose <-> D-Glucose 1-phosphate + UDP-D-galactose(2-) in the cytosol. UDPglucose-Hexose-1-Phosphate Uridylyltransferase (EC 2.7.7.12), no gene assigned.
- D-Glucose 1-phosphate + H+ + UTP <-> Diphosphate + UDPglucose in the cytosol. UTP-Glucose-1-Phosphate Uridylyltransferase (EC 2.7.7.9), encoded by SA21201_RS10275.
- UDPglucose <-> UDP-D-galactose(2-) in the cytosol. UDPglucose 4-Epimerase (EC 5.1.3.2), encoded by SA21201_RS13200 or SA21201_RS13025.
- D-Tagatose 1,6-biphosphate <-> Dihydroxyacetone phosphate + Glyceraldehyde 3-phosphate in the cytosol. Tagatose-bisphosphate aldolase (EC 4.1.2.40), encoded by SA21201_RS09065.

Subsystem: Galactose metabolism